One subsystem of output_pathwaytools_sf301 (PaulineGHG/aucomana), a genome-scale metabolic model of an organism or community that the file does not name: 3 reactions and 2 genes.

1. serine acetyltransferase
   L-serine + acetyl-CoA → O-acetyl-L-serine + CoA  (cytosol)
   Genes: SF3646

2. glutaredoxin reductase (glutathione)
   2 glutathione + an oxidized glutaredoxin → glutathione disulfide + a glutaredoxin dithiol  (cytosol)

3. glutaredoxin1 redox coenzyme for glutathione-dependent ribonucleotide reductase
   S-sulfo-L-cysteine + a glutaredoxin dithiol → L-cysteine + sulfite + an oxidized glutaredoxin + H+  (cytosol)
   Genes: SF0802

Genes: SF0802, SF3646

Subsystem: L-cysteine biosynthesis VII (from S-sulfo-L-cysteine)